Redox cofactors in an organism or community that the file does not name
Subsystem of Model Exported from COBRA Toolbox (emilpaulitz/PCM), a genome-scale metabolic model of an organism or community that the file does not name. It holds 3 reactions and 2 genes.

reaction | equation | compartment | EC | gene rule | PMID
Alternative NAD(P)H-ubiquinone oxidoreductase C1 | O2, oxygen + 2 Plastoquinol-9 + 59.8752 prot_G01037 -> 2 H2O, water + 2 Plastoquinone-9 | chloroplast | 1.10.3.11 | ATBur_0_4G29940 | -
Alternative NAD(P)H-ubiquinone oxidoreductase C1 | NADH + H+, proton + Plastoquinone-9 + 425.95 prot_G01536 -> Plastoquinol-9 + NAD+ | chloroplast | 1.6.5.9 | ATBur_0_5G17520 | -
Alternative NAD(P)H-ubiquinone oxidoreductase C1 | NADPH + H+, proton + Plastoquinone-9 + 425.95 prot_G01536 -> NADP+ + Plastoquinol-9 | chloroplast | 1.6.5.9 | ATBur_0_5G17520 | -

Genes: ATBur_0_4G29940, ATBur_0_5G17520